# Cardiolipin Biosynthesis CL(16:0/16:1(9Z)/16:1(9Z)/20:0) (SMP0098321, PW099344)

Organism: Drosophila melanogaster
Category: Metabolic

## Description
Cardiolipin (CL) is an important component of the inner mitochondrial membrane where it constitutes about 20% of the total lipid composition. It is essential for the optimal function of numerous enzymes that are involved in mitochondrial energy metabolism (Wikipedia). Cardiolipin biosynthesis occurs mainly in the mitochondria, but there also exists an alternative synthesis route for CDP-diacylglycerol that takes place in the endoplasmic reticulum. This second route may supplement this pathway. All membrane-localized enzymes are coloured dark green in the image. First, dihydroxyacetone phosphate (or glycerone phosphate) from glycolysis is used by the cytosolic enzyme glycerol-3-phosphate dehydrogenase [NAD(+)] to synthesize sn-glycerol 3-phosphate. Second, the mitochondrial outer membrane enzyme glycerol-3-phosphate acyltransferase esterifies an acyl-group to the sn-1 position of sn-glycerol 3-phosphate to form 1-acyl-sn-glycerol 3-phosphate (lysophosphatidic acid or LPA). Third, the enzyme 1-acyl-sn-glycerol-3-phosphate acyltransferase converts LPA into phosphatidic acid (PA or 1,2-diacyl-sn-glycerol 3-phosphate) by esterifying an acyl-group to the sn-2 position of the glycerol backbone. PA is then transferred to the inner mitochondrial membrane to continue cardiolipin synthesis. Fourth, magnesium-dependent phosphatidate cytidylyltransferase catalyzes the conversion of PA into CDP-diacylglycerol. Fifth, CDP-diacylglycerol--glycerol-3-phosphate 3-phosphatidyltransferase synthesizes phosphatidylglycerophosphate (PGP). Sixth, phosphatidylglycerophosphatase and protein-tyrosine phosphatase dephosphorylates PGP to form phosphatidylglycerol (PG). Last, cardiolipin synthase catalyzes the synthesis of cardiolipin by transferring a phosphatidyl group from a second CDP-diacylglycerol to PG. It requires a divalent metal cation cofactor.

## Reactions
1. NADH + Dihydroxyacetone phosphate + Hydrogen Ion => NAD + Glycerol 3-phosphate; catalysed by Glycerol-3-phosphate dehydrogenase [NAD(+)], cytoplasmic (Gpdh)
2. Palmityl-CoA + Glycerol 3-phosphate => Coenzyme A + LPA(16:0/0:0); catalysed by BcDNA.GH07066 (mino)
3. LPA(16:0/0:0) + Palmitoleyl-CoA => Coenzyme A + PA(16:0/16:1(9Z)); catalysed by 1-acyl-sn-glycerol-3-phosphate acyltransferase (Agpat1)
4. Transport: PA(16:0/16:1(9Z)) [Mitochondrial Outer Membrane] => PA(16:0/16:1(9Z)) [Mitochondrial Inner Membrane]
5. Cytidine triphosphate + PA(16:0/16:1(9Z)) => CDP-DG(16:0/16:1(9Z)) + Pyrophosphate; catalysed by Phosphatidate cytidylyltransferase (CdsA-RA); EC 2.7.7.41
6. CDP-DG(16:0/16:1(9Z)) + Glycerol 3-phosphate => PGP(16:0/16:1(9Z)) + Cytidine monophosphate; catalysed by CDP-diacylglycerol--glycerol-3-phosphate 3-phosphatidyltransferase (PL D); EC 2.7.8.5
7. PGP(16:0/16:1(9Z)) + Water => PG(16:0/16:1(9Z)) + Phosphate; catalysed by Phosphatidylglycerophosphatase and protein-tyrosine phosphatase 1 (PTPMT1)
8. PG(16:0/16:1(9Z)) + CDP-DG(16:1(9Z)/20:0) => Cytidine monophosphate + CL(16:0/16:1(9Z)/16:1(9Z)/20:0); catalysed by Probable cardiolipin synthase (CMP-forming) (CLS)

## Linked pathways
Glycolysis via Dihydroxyacetone phosphate

## Proteins
Phosphatidate cytidylyltransferase (CdsA-RA, B6IDT4); BcDNA.GH07066 (mino, Q9Y137); 1-acyl-sn-glycerol-3-phosphate acyltransferase (Agpat1, Q9VYJ4); Glycerol-3-phosphate dehydrogenase [NAD(+)], cytoplasmic (Gpdh, Q9VML0); CDP-diacylglycerol--glycerol-3-phosphate 3-phosphatidyltransferase (PL D, Q9VE36); Phosphatidylglycerophosphatase and protein-tyrosine phosphatase 1 (PTPMT1, Q9VCI6); Probable cardiolipin synthase (CMP-forming) (CLS, Q9VBN4)

## Metabolites
CDP-DG(16:0/16:1(9Z)); CDP-DG(16:1(9Z)/20:0); CL(16:0/16:1(9Z)/16:1(9Z)/20:0); Coenzyme A; Cytidine monophosphate; Cytidine triphosphate; Dihydroxyacetone phosphate; Glycerol 3-phosphate; Hydrogen Ion; LPA(16:0/0:0); NAD; NADH; PA(16:0/16:1(9Z)); PG(16:0/16:1(9Z)); PGP(16:0/16:1(9Z)); Palmitoleyl-CoA; Palmityl-CoA; Phosphate; Pyrophosphate; Water